Lactobacillus sp. UMNPBX13 (Tjmoutinho/Lactobacillus): Atrazine degradation
Organism: Lactobacillus sp. UMNPBX13
4 reactions and 3 genes.
The model file names no subsystems; reactions are grouped by the subsystem or pathway that their identifiers have in BiGG, VMH, KEGG or MetaCyc, so a group may be only a fragment of its pathway.

1. rxn04779 (rxn04779_c), EC 3.5.4.-
   H2O + H+ + Cyromazine <-> NH3 + N-Cyclopropylammeline  (cytosol)
   Genes: 2042034_._3_._peg_._1801

2. rxn04780 (rxn04780_c), EC 3.5.4.-
   H2O + H+ + N-Cyclopropylammeline <-> NH3 + N-Cyclopropylammelide  (cytosol)
   Genes: 2042034_._3_._peg_._1801

3. rxn04781 (rxn04781_c), EC 3.5.4.-
   H2O + H+ + N-Cyclopropylammelide <-> Cyanuric acid + Cyclopropylamine  (cytosol)
   Genes: 2042034_._3_._peg_._1801

4. biuret amidohydrolase (rxn03849_c), EC 3.5.1.84
   H2O + Biuret <-> NH3 + Allophanate  (cytosol)
   Genes: 2042034_._3_._peg_._168 or 2042034_._3_._peg_._691